One subsystem of Lactobacillus brevis strain G430 (Tjmoutinho/Lactobacillus), a genome-scale metabolic model of Levilactobacillus brevis: 4 reactions and 3 genes.
The model file names no subsystems; reactions are grouped by the subsystem or pathway that their identifiers have in BiGG, VMH, KEGG or MetaCyc, so a group may be only a fragment of its pathway.

1. rxn04779, EC 3.5.4.-
   H2O + H+ + Cyromazine <-> NH3 + N-Cyclopropylammeline  (cytosol)
   Genes: 1580_._129_._peg_._1972

2. rxn04780, EC 3.5.4.-
   H2O + H+ + N-Cyclopropylammeline <-> NH3 + N-Cyclopropylammelide  (cytosol)
   Genes: 1580_._129_._peg_._1972

3. rxn04781, EC 3.5.4.-
   H2O + H+ + N-Cyclopropylammelide <-> Cyanuric acid + Cyclopropylamine  (cytosol)
   Genes: 1580_._129_._peg_._1972

4. biuret amidohydrolase, EC 3.5.1.84
   H2O + Biuret <-> NH3 + Allophanate  (cytosol)
   Genes: 1580_._129_._peg_._15 or 1580_._129_._peg_._453

Genes: 1580_._129_._peg_._1972, 1580_._129_._peg_._15, 1580_._129_._peg_._453

Subsystem: Atrazine degradation